# Vancomycin resistance - Corynebacterium diphtheriae PW8
KEGG pathway cdw01502
Organism: Corynebacterium diphtheriae PW8 (Prokaryotes > Bacteria > Actinomycetota > Corynebacterium)
The steps and any description are KEGG's general ones. This genome's genes are matched to them by orthology.
Class: Human Diseases > Drug resistance: antimicrobial

## Genes
- ddl (CDPW8_1109): D-alanyl-alanine synthetase A [K01921; EC 6.3.2.4]
- alr (CDPW8_0566): alanine racemase [K01775; EC 5.1.1.1]
- murF (CDPW8_1590): UDP-N-acetylmuramoylalanyl-D-glutamyl-2,6-diamino pimelate-D-alanyl-D-alanyl ligase [K01929; EC 6.3.2.10]
- mraY (CDPW8_1589): phospho-N-acetylmuramoyl-pentapeptide-transferase [K01000; EC 2.7.8.13]
- murG (CDPW8_1586): undecaprenyldiphospho-muramoylpentapeptide beta-N-acetylglucosaminyltransferase [K02563; EC 2.4.1.227]
